One subsystem of Shewanella_sp_NWS_MAG_00001_testmultiplegenomes (TheMEMOLab/SalmonMicrobialGenomeAtlas_SMGA), a genome-scale metabolic model of an organism or community that the file does not name: 11 reactions and 8 genes.
The model file names no subsystems; reactions are grouped by the subsystem or pathway that their identifiers have in BiGG, VMH, KEGG or MetaCyc, so a group may be only a fragment of its pathway.

reaction | equation | compartment | EC | gene rule | PMID
ATP pyridoxal 5 phosphotransferase | ATP + Pyridoxal => H+ + ADP + Pyridoxal 5'-phosphate | cytosol | 2.7.1.35 | Shewanella_sp._NWS_MAG_00001__testmultiplegenomes.RAST.CDS.3120 | -
D erythrose 4 phosphate NAD plus oxidoreductase | H2O + NAD+ + D-Erythrose 4-phosphate => 2 H+ + NADH + 4-Phospho-D-erythronate | cytosol | 1.2.1.72 | Shewanella_sp._NWS_MAG_00001__testmultiplegenomes.RAST.CDS.2290 | -
4 phospho D erythronate NAD plus 2 oxidoreductase | NAD+ + 4-Phospho-D-erythronate <=> H+ + NADH + 2-Oxo-3-hydroxy-4-phosphobutanoate | cytosol | 1.1.1.290 | Shewanella_sp._NWS_MAG_00001__testmultiplegenomes.RAST.CDS.2612 | -
O Phospho 4 hydroxy L threonine 2 oxoglutarate aminotransferase | 2-Oxoglutarate + O-Phospho-4-hydroxy-L-threonine <=> L-Glutamate + 2-Oxo-3-hydroxy-4-phosphobutanoate | cytosol | 2.6.1.52 | Shewanella_sp._NWS_MAG_00001__testmultiplegenomes.RAST.CDS.2976 | -
ATP pyridoxine 5 phosphotransferase | ATP + Pyridoxine => H+ + ADP + Pyridoxine 5'-phosphate | cytosol | 2.7.1.-, 2.7.1.35 | Shewanella_sp._NWS_MAG_00001__testmultiplegenomes.RAST.CDS.3120 | -
Pyridoxine 5 phosphate oxygen oxidoreductase | O2 + Pyridoxine 5'-phosphate => Hydrogen peroxide + Pyridoxal 5'-phosphate | cytosol | 1.4.3.5 | Shewanella_sp._NWS_MAG_00001__testmultiplegenomes.RAST.CDS.766 | -
ATP pyridoxal 5 phosphotransferase | ATP + Pyridoxamine => H+ + ADP + Pyridoxamine 5'-phosphate | cytosol | 2.7.1.35 | Shewanella_sp._NWS_MAG_00001__testmultiplegenomes.RAST.CDS.3120 | -
Pyridoxamine 5 phosphate oxygen oxidoreductase deaminating | H2O + O2 + Pyridoxamine 5'-phosphate => Ammonium + Hydrogen peroxide + Pyridoxal 5'-phosphate | cytosol | 1.4.3.5 | Shewanella_sp._NWS_MAG_00001__testmultiplegenomes.RAST.CDS.766 | -
O Phospho 4 hydroxy L threonine phospho lyase adding water | H2O + O-Phospho-4-hydroxy-L-threonine => Phosphate + 4-Hydroxy-L-threonine | cytosol | 4.2.3.1 | Shewanella_sp._NWS_MAG_00001__testmultiplegenomes.RAST.CDS.1854 | -
NAD dependent threonine 4 phosphate dehydrogenase | NAD+ + O-Phospho-4-hydroxy-L-threonine <=> H+ + NADH + amopbut_L | cytosol | 1.1.1.262 | Shewanella_sp._NWS_MAG_00001__testmultiplegenomes.RAST.CDS.1617 | -
pyridoxine 5 phosphate synthase | 1-deoxy-D-xylulose 5-phosphate + 3a2opp => 2 H2O + H+ + Phosphate + Pyridoxine 5'-phosphate | cytosol | 2.6.99.2 | Shewanella_sp._NWS_MAG_00001__testmultiplegenomes.RAST.CDS.2195 | -

Subsystem: Vitamin B6 metabolism